Leifsonia_xyli_subsp._xyli_str._CTCB07_SEED_model (yw595/SEED): Coenzyme A Biosynthesis
Organism: Leifsonia xyli subsp. xyli str. CTCB07
9 reactions and 9 genes.

1. (R)-Pantoate:beta-alanine ligase (AMP-forming), EC 6.3.2.1
   ATP + beta-Alanine + Pantoate => PPi + AMP + PAN  (cytosol)
   Genes: peg.1727

2. ATP:pantothenate 4'-phosphotransferase, EC 2.7.1.33
   ATP + PAN <=> ADP + 4-phosphopantothenate  (cytosol)
   Genes: peg.1605

3. (R)-4'-Phosphopantothenate:L-cysteine ligase, EC 6.3.2.5
   ATP + L-Cysteine + 4-phosphopantothenate => PPi + AMP + (R)-4'-Phosphopantothenoyl-L-cysteine  (cytosol)
   Genes: peg.484

4. N-[(R)-4'-Phosphopantothenoyl]-L-cysteine carboxy-lyase, EC 4.1.1.36
   H+ + (R)-4'-Phosphopantothenoyl-L-cysteine => CO2 + Phosphopantetheine  (cytosol)
   Genes: peg.484

5. ATP:pantetheine-4'-phosphate adenylyltransferase, EC 2.7.7.3
   ATP + Phosphopantetheine <=> PPi + Dephospho-CoA  (cytosol)
   Genes: peg.339

6. ATP:dephospho-CoA 3'-phosphotransferase, EC 2.7.1.24
   ATP + Dephospho-CoA => ADP + CoA  (cytosol)
   Genes: peg.536

7. phosphopantothenate-cysteine ligase, EC 6.3.2.5
   CTP + L-Cysteine + 4-phosphopantothenate => PPi + CMP + (R)-4'-Phosphopantothenoyl-L-cysteine  (cytosol)
   Genes: peg.484

8. 5,10-Methylenetetrahydrofolate:3-methyl-2-oxobutanoate, EC 2.1.2.11
   H2O + 3-Methyl-2-oxobutanoate + 5-10-Methylenetetrahydrofolate <=> Tetrahydrofolate + 2-Dehydropantoate  (cytosol)
   Genes: peg.362

9. (R)-Pantoate:NADP+ 2-oxidoreductase, EC 1.1.1.169
   NADP + Pantoate <=> NADPH + H+ + 2-Dehydropantoate  (cytosol)
   Genes: (peg.124) or (peg.770) or (peg.776)

Genes: peg.1727, peg.1605, peg.362, peg.536, peg.484, peg.339, peg.124, peg.770, peg.776